1807500.0 (lanl/friendlyNets): genome-scale metabolic model of Branchiibius sp. NY16-3462-2
File 1807500.0.xml in the GitHub repository lanl/friendlyNets.

The model has 1212 reactions, 1144 metabolites and 870 genes. Metabolites by compartment: cytosol 1047, extracellular space 97.
The model file names no subsystems; reactions are grouped by the subsystem or pathway that their identifiers have in BiGG, VMH, KEGG or MetaCyc, so a group may be only a fragment of its pathway.

Subsystems (reactions, genes):
- Reactions with no subsystem: 251, 215
- Transport: 115, 160
- Exchange and demand reactions: 100, 0
- Purine metabolism: 78, 62
- Pyrimidine metabolism: 51, 31
- Arginine and proline metabolism: 26, 33
- Glycine, serine and threonine metabolism: 26, 29
- Fatty acid biosynthesis: 26, 22
- Porphyrin and chlorophyll metabolism: 22, 14
- Valine, leucine and isoleucine degradation: 20, 29
- Cysteine and methionine metabolism: 20, 18
- Alanine, aspartate and glutamate metabolism: 19, 24
- Phenylalanine, tyrosine and tryptophan biosynthesis: 19, 16
- Glycolysis / Gluconeogenesis: 16, 26
- Histidine metabolism: 16, 23
- Nicotinate and nicotinamide metabolism: 16, 13
- Terpenoid backbone biosynthesis: 15, 9
- Pantothenate and CoA biosynthesis: 14, 9
- Fatty acid elongation: 14, 21
- Folate biosynthesis: 13, 9
- Amino sugar and nucleotide sugar metabolism: 13, 12
- Valine, leucine and isoleucine biosynthesis: 12, 11
- Fatty Acid Degradation: 12, 31
- Lysine biosynthesis: 12, 11
- Pentose phosphate pathway: 12, 12
- Ubiquinone and other terpenoid-quinone biosynthesis: 12, 10
- Citrate cycle (TCA cycle): 11, 11
- Starch and sucrose metabolism: 10, 10
- biotin biosynthesis I: 10, 5
- Riboflavin metabolism: 9, 5
- Vitamin B6 metabolism: 9, 7
- Glyoxylate and dicarboxylate metabolism: 9, 10
- Tryptophan metabolism: 8, 4
- One carbon pool by folate: 8, 8
- Pyruvate metabolism: 8, 11
- Peptidoglycan biosynthesis: 7, 9
- Fructose and mannose metabolism: 7, 7
- Streptomycin biosynthesis: 7, 11
- Phenylalanine metabolism: 7, 21
- Glycerophospholipid metabolism: 6, 6
- Galactose metabolism: 6, 6
- Biotin metabolism: 6, 1
- molybdenum cofactor biosynthesis: 6, 7
- Methane metabolism: 5, 5
- superpathway of chorismate metabolism: 4, 3
- Pentose and glucuronate interconversions: 4, 5
- Nitrogen metabolism: 4, 3
- Sulfur metabolism: 4, 5
- Propanoate metabolism: 4, 6
- Lipopolysaccharide biosynthesis: 4, 3
- cyanophycin metabolism: 4, 3
- Taurine and hypotaurine metabolism: 3, 3
- Carbon fixation in photosynthetic organisms: 3, 4
- beta-Alanine metabolism: 3, 7
- D-Glutamine and D-glutamate metabolism: 3, 3
- Tyrosine metabolism: 3, 2
- Glycerolipid metabolism: 3, 10
- Thiamine metabolism: 3, 2
- 6-hydroxymethyl-dihydropterin diphosphate biosynthesis II (Methanocaldococcus): 3, 0
- ubiquinol-8 biosynthesis (eukaryotic): 3, 0
- glycine biosynthesis II: 3, 0
- Benzoate degradation: 2, 4
- Ascorbate and aldarate metabolism: 2, 1
- Inositol phosphate metabolism: 2, 2
- Aminobenzoate degradation: 2, 3
- Lipoic acid metabolism: 2, 1
- Glutathione metabolism: 2, 8
- adenosylcobalamin biosynthesis II (aerobic): 2, 2
- D-Alanine metabolism: 2, 2
- Butanoate metabolism: 2, 14
- aerobic respiration I (cytochrome c): 2, 10
- long-chain fatty acid activation: 2, 13
- bis(guanylyl molybdenum cofactor) biosynthesis: 2, 1
- L-histidine degradation II: 2, 0
- Caprolactam degradation: 1, 1
- (aminomethyl)phosphonate degradation: 1, 1
- sporopollenin precursors biosynthesis: 1, 1
- poly(ribitol phosphate) wall teichoic acid biosynthesis I (B. subtilis): 1, 1
- ketogluconate metabolism: 1, 1
- L-lysine biosynthesis I: 1, 1
- glycerol degradation I: 1, 1
- Butirosin and neomycin biosynthesis: 1, 1
- Carotenoid biosynthesis: 1, 2
- Aminoacyl-tRNA biosynthesis: 1, 1
- Chloroalkane and chloroalkene degradation: 1, 2
- glycerol degradation V: 1, 4
- heterolactic fermentation: 1, 2
- ATP biosynthesis: 1, 8
- Biosynthesis of unsaturated fatty acids: 1, 1
- ophiobolin F biosynthesis: 1, 1
- enterobacterial common antigen biosynthesis: 1, 1
- phenylmercury acetate degradation: 1, 1
- L-methionine salvage from L-homocysteine: 1, 1
- pyruvate to cytochrome bo oxidase electron transfer: 1, 2
- Styrene degradation: 1, 1
- trehalose biosynthesis I: 1, 1
- superpathway of histidine, purine, and pyrimidine biosynthesis: 1, 1
- 9-decynoate biosynthesis: 1, 1
- muropeptide degradation: 1, 1
- sedoheptulose bisphosphate bypass: 1, 1
- pentose phosphate pathway (oxidative branch) I: 1, 3
- cytidylyl molybdenum cofactor biosynthesis: 1, 1
- guanylyl molybdenum cofactor biosynthesis: 1, 1
- pyruvate fermentation to acetate and lactate I: 1, 3
- methylerythritol phosphate pathway I: 1, 1
- lipoate biosynthesis and incorporation III (Bacillus): 1, 1
- glycogen degradation I: 1, 1
- Lysine degradation: 1, 0
- L-lysine degradation VII: 1, 0
- rubber biosynthesis: 1, 0
- L-histidine degradation V: 1, 0
- superpathway of phospholipid biosynthesis I (bacteria): 1, 0
- superpathway of phospholipid biosynthesis II (plants): 1, 0

Biomass reaction biomass: 0.00309563 glycerol teichoic acid (n=45), linked, unsubstituted + 0.0251172 Phosphatidylglycerol dioctadecanoyl + 0.0251172 phosphatidylethanolamine dioctadecanoyl + 0.0251172 Stearoylcardiolipin (B. subtilis) + 0.00309563 Stearoyllipoteichoic acid (n=24), linked, N-acetyl-D-glucosamine + 0.00309563 glycerol teichoic acid (n=45), linked, D-ala substituted + 0.00309563 tcam + 0.00309563 Stearoyllipoteichoic acid (n=24), linked, D-alanine substituted + 0.00309563 glycerol teichoic acid (n=45), linked, glucose substituted + 0.0116907 dGTP + 0.00719528 S-Adenosyl-L-methionine + 0.409331 Glycine + 0.176189 L-Phenylalanine + RNA transcription + Protein biosynthesis + 0.00719528 Siroheme + 0.161028 L-Proline + 0.00719528 Calomide + 0.00719528 Mn2+ + 0.00719528 Tetrahydrofolate + 0.00719528 FAD + 0.0544956 L-Tryptophan + 0.0151845 TTP + 0.0424026 GTP + 0.11104 L-Tyrosine + 0.186842 L-Threonine + 0.00309563 Stearoyllipoteichoic acid (n=24), linked, unsubstituted + 0.267561 L-Alanine + 0.00719528 Sulfate + 0.0261242 CTP + 0.00309563 Stearoyllipoteichoic acid (n=24), linked, glucose substituted + 0.261005 L-Glutamine + 41.2914 ATP + 0.00719528 NADP + 0.056954 L-Cysteine + 0.00719528 Fe2+ + 0.00719528 BIOT + 0.193398 L-Arginine + 0.00719528 Heme + 0.00719528 Putrescine + 0.34746 L-Leucine + 0.00719528 UDP-N-acetylglucosamine + 0.00719528 CoA + 0.00719528 ACP + 0.00719528 Spermidine + 0.148326 L-Aspartate + 0.00719528 TPP + 0.00719528 Mg + 0.00309563 Bactoprenyl diphosphate + 0.00719528 NAD + DNA replication + 0.261005 L-Glutamate + 0.00309563 Peptidoglycan polymer (n subunits) + 0.0151845 dATP + 0.00719528 FMN + 0.00719528 Ca2+ + 0.00719528 K+ + 0.216753 L-Serine + 0.00719528 GSH + 0.00719528 Zn2+ + 0.00719528 Menaquinone 8 + 0.307716 L-Valine + 0.148326 L-Asparagine + 41.257 H+ + 0.0819482 L-Histidine + 0.113498 L-Methionine + 0.00719528 Cl- + 0.0116907 dCTP + 0.00719528 Riboflavin + 0.270429 L-Isoleucine + 0.0282247 UTP + 0.00719528 5-Methyltetrahydrofolate + 0.00719528 fe3 + 0.323695 L-Lysine + 0.00719528 10-Formyltetrahydrofolate + 0.00719528 Ubiquinone-8 + 0.00719528 Co2+ + 0.00719528 Cu2+ + 0.00719528 Pyridoxal phosphate + 0.00719528 2-Demethylmenaquinone 8 => 0.00719528 Dimethylbenzimidazole + Biomass + 0.00719528 Cobinamide + 41.2498 Phosphate + 0.00719528 apo-ACP + 41.257 ADP + 0.0123825 Peptidoglycan polymer (n-1 subunits) + 45.354 H2O + 0.184897 PPi